Organism: Bacteroides coprophilus DSM 18228 = JCM 13818
Category: Metabolite Pathway / Metabolic
Propagated by homology from SMP0000942

## Summary
The sulfur metabolism pathway starts in three possible ways. The first is the uptake of sulfate through an active transport reaction via a sulfate transport system containing an ATP-binding protein which hydrolyses ATP. Sulfate is converted by the sulfate adenylyltransferase enzymatic complex to adenosine phosphosulfate through the addition of adenine from a molecule of ATP, along with one phosphate group. Adenosine phosphosulfate is further converted to phoaphoadenosine phosphosulfate through an ATP hydrolysis and dehydrogenation reaction by the adenylyl-sulfate kinase. Phoaphoadenosine phosphosulfate is finally dehydrogenated and converted to sulfite by phosphoadenosine phosphosulfate reductase. This reaction requires magnesium, and adenosine 3',5'-diphosphate is the bi-product. A thioredoxin is also oxidized. Sulfite can also be produced from the dehydrogenation of cyanide along with the conversion of thiosulfate to thiocyanate by the thiosulfate sulfurtransferase enzymatic complex. Sulfite next undergoes a series of reactions that lead to the production of pyruvic acid, which is a precursor for pathways such as gluconeogenesis. The first reaction in this series is the conversion of sulfite to hydrogen sulfide through hygrogenation and the deoxygenation of sulfite to form a water molecule. The reaction is catalyzed by the sulfite reductase [NADPH] flavoprotein alpha and beta components. Siroheme, 4Fe-4S, flavin mononucleotide, and FAD function as cofactors or prosthetic groups. Hydrogen sulfide next undergoes dehydrogenation in a reversible reaction to form L-Cysteine and acetic acid, via the cysteine synthase complex and the coenzyme pyridoxal 5'-phosphate. L-Cysteine is dehydrogenated and converted to 2-aminoacrylic acid (a bronsted acid) and hydrogen sulfide(which may be reused) by a larger enzymatic complex composed of cysteine synthase A/B, protein malY, cystathionine-β-lyase, and tryptophanase, along with the coenzyme pyridoxal 5'-phosphate. 2-aminoacrylic acid isomerizes to 2-iminopropanoate, which along with a water molecule and a hydrogen ion is lastly converted to pyruvic acid and ammonium in a spontaneous fashion. The second possible initial starting point for sulfur metabolism is the import of taurine(an alternate sulfur source) into the cytoplasm via the taurine ABC transporter complex. Taurine, oxoglutaric acid, and oxygen are converted to sulfite by the alpha-ketoglutarate-dependent taurine dioxygenase. Carbon dioxide, succinic acid, and aminoacetaldehyde are bi-products of this reaction. Sulfite next enters pyruvic acid synthesis as already described. The third variant of sulfur metabolism starts with the import of an alkyl sulfate, in this case 1-butanesulfonate, into the cytoplasm via an aliphatic sulfonate ABC transporter complex which hydrolyses ATP. 1-butanesulfonate is dehydrogenated and along with oxygen is converted to sulfite and betaine aldehyde by the FMNH2-dependent alkanesulfonate monooxygenase enzyme. Water and flavin mononucleotide(which is used in a subsequent reaction as a prosthetic group) are also produced. Sulfite is next converted to pyruvic acid by the process already described.

Pathway: Sulfur Metabolism (Ethanesulfonate) (SMP0443102)